One subsystem of SRR9206197.asm1 (Gibbons-Lab/2021_microbiome_course_data), a genome-scale metabolic model of an organism or community that the file does not name: 3 reactions and 3 genes.
The model file names no subsystems; reactions are grouped by the subsystem or pathway that their identifiers have in BiGG, VMH, KEGG or MetaCyc, so a group may be only a fragment of its pathway.

1. Geranylgeranyltranstransferase, EC 2.5.1.81
   Geranylgeranyl diphosphate + Isopentenyl diphosphate → All trans Pentaprenyl diphosphate + Diphosphate  (cytosol)
   Genes: k141_162_224 or k141_36_6
   Rhea 25694, 25695; KEGG R07475; MetaNetX MNXR100137

2. Trans pentaprenyltranstransferase, EC 2.5.1.-
   Isopentenyl diphosphate + All trans Pentaprenyl diphosphate → All trans Hexaprenyl diphosphate + Diphosphate  (cytosol)
   Genes: k141_36_6
   Rhea 22632, 22633; KEGG R05613; MetaNetX MNXR103150

3. 2C-methyl-D-erythritol 2,4 cyclodiphosphate dehydratase
   2-C-methyl-D-erythritol 2,4-cyclodiphosphate + NADPH → 1-hydroxy-2-methyl-2-(E)-butenyl 4-diphosphate + H2O + NADP+  (cytosol)
   Genes: k141_41_2
   MetaNetX MNXR101451

Subsystem: Terpenoid backbone biosynthesis